Cardiolipin Biosynthesis CL(14:0/14:0/14:1(9Z)/28:1(11Z)) (PW008124)

Organism: Saccharomyces cerevisiae S288C
Source: YMDB

Reactions of these enzymes among the pathway's metabolites
1. PA(14:0/14:0) + hydron + Cytidine triphosphate => Pyrophosphate + CDP-DG(14:0/14:0); enzyme: Phosphatidate cytidylyltransferase (CDS1), Phosphatidate cytidylyltransferase, mitochondrial (TAM41)
2. CDP-DG(14:0/14:0) + Glycerol 3-phosphate => PGP(14:0/14:0) + hydron + Cytidine monophosphate; enzyme: CDP-diacylglycerol--glycerol-3-phosphate 3-phosphatidyltransferase (PGS1)
3. PGP(14:0/14:0) + water => phosphate + PG(14:0/14:0); enzyme: Phosphatidylglycerophosphatase GEP4, mitochondrial (GEP4)
4. PG(14:0/14:0) + CDP-DG(14:1(9Z)/28:1(11Z)) => Cytidine monophosphate + Hydrogen Ion + CL(14:0/14:0/14:1(9Z)/28:1(11Z)); enzyme: Cardiolipin synthase (CRD1)
5. CL(14:0/14:0/14:1(9Z)/28:1(11Z)) => 1-MLCL(0:0/14:0/14:0/14:1(9Z)); enzyme: Cld1p (N1P9W4)
6. 2-MLCL(14:0/14:0/14:1(9Z)/0:0) => CL(14:0/14:0/14:1(9Z)/28:1(11Z)); enzyme: Taz1p (N1NWI7)

Proteins
Probable 1-acyl-sn-glycerol-3-phosphate acyltransferase (SLC1, YDL052C, P33333); Glycerol-3-phosphate O-acyltransferase 1 (GPT1, YBL011W, P32784); Glycerol-3-phosphate O-acyltransferase 2 (GPT2, YKR067W, P36148); Lysophospholipid acyltransferase (ALE1, YOR175C, Q08548); CDP-diacylglycerol--glycerol-3-phosphate 3-phosphatidyltransferase (PGS1, YCL004W, P25578); Phosphatidate cytidylyltransferase (CDS1, YBR029C, P38221); Cardiolipin synthase (CRD1, YDL142C, Q07560); Lipase 5 (TGL5, YOR081C, Q12043); Lipase 4 (TGL4, YKR089C, P36165); Phosphatidylglycerophosphatase GEP4, mitochondrial (GEP4, YHR100C, P38812); Taz1p (N1NWI7); Cld1p (N1P9W4); Mitochondrial distribution and morphology protein 35 (MDM35, YKL053C-A, O60200); Mitochondrial distribution and morphology protein 10 (MDM10, YAL010C, P18409); Maintenance of mitochondrial morphology protein 1 (MMM1, YLL006W, P41800); Mitochondrial distribution and morphology protein 34 (MDM34, YGL219C, P53083); Phosphatidate cytidylyltransferase, mitochondrial (TAM41, YGR046W, P53230); Protein UPS1, mitochondrial (UPS1, YLR193C, Q05776); Lysophosphatidic acid:oleoyl-CoA acyltransferase 1 (LOA1, YPR139C, Q06508); Mitochondrial distribution and morphology protein 12 (MDM12, YOL009C, Q92328)

Metabolites
Coenzyme A; Glycerol 3-phosphate; Pyrophosphate; LPA(16:0/0:0); Cytidine triphosphate; Palmityl-CoA; Dihydroxyacetone phosphate; Cytidine monophosphate; NADPH; NADP; hexadec-2-enoyl-CoA; palmitoyl-CoA; hydron; water; phosphate; PA(16:0/16:1(9Z)); CL(14:0/14:0/14:1(9Z)/28:1(11Z)); 1-MLCL(0:0/14:0/14:0/14:1(9Z)); 2-MLCL(14:0/14:0/14:1(9Z)/0:0); CDP-DG(14:0/14:0); CDP-DG(14:1(9Z)/28:1(11Z)); PA(14:0/14:0); PG(14:0/14:0); Glycerone phosphate; PGP(14:0/14:0)